Pyruvate metabolism in Noviherbaspirillum massiliense JC206
Subsystem of EMBL GEMs Noviherbaspirillum massiliense JC206, a genome-scale metabolic model of Noviherbaspirillum massiliense JC206. It holds 9 reactions and 14 genes.
The model file names no subsystems; reactions are grouped by the subsystem or pathway that their identifiers have in BiGG, VMH, KEGG or MetaCyc, so a group may be only a fragment of its pathway.

1. Acetate kinase, EC 2.7.2.15
   Acetate + ATP <=> Acetyl phosphate + ADP  (cytosol)
   Genes: WP_026075819.1

2. Acetyl-CoA synthetase, EC 6.2.1.1
   Acetate + ATP + CoA => Acetyl-CoA + AMP + Diphosphate  (cytosol)
   Genes: WP_019140453.1 or WP_019140672.1 or WP_019142428.1

3. Aldose reductase (acetol)
   Acetol + H+ + NADPH => (S)-Propane-1,2-diol + NADP+  (cytosol)

4. D-Lactaldehyde NAD+ oxidoreductase (glutathione-formylating)
   Reduced glutathione + D-Lactaldehyde + NAD+ <=> H+ + (R)-S-Lactoylglutathione + NADH  (cytosol)
   Genes: WP_019140053.1 or WP_026075613.1

5. Oxaloacetate decarboxylase, EC 4.1.1.3
   H+ + Oxaloacetate => CO2 + Pyruvate  (cytosol)
   Genes: WP_019140543.1

6. Pyruvate flavodoxin oxidoreductase, EC 1.2.7.-, 1.2.7.1
   CoA + H+ + Pyruvate + Flavodoxin (oxidized) - obsolete => Acetyl-CoA + CO2 + Flavodoxin (reduced) - obsolete  (cytosol)
   Genes: (WP_019141020.1 and WP_019142769.1) or (WP_019141611.1 and WP_019142769.1)

7. Pyruvate Oxidase (2)
   H+ + H2O + 1.5 O2 + Phosphate + Pyruvate => Acetyl phosphate + CO2 + 2 Hydrogen peroxide  (cytosol)
   Genes: WP_026076219.1

8. Alcohol dehydrogenase  reverse rxn  acetaldehyde   ethanol, EC 1.1.1.71
   Acetaldehyde + H+ + NADH => Ethanol + NAD+  (cytosol)
   Genes: WP_019139952.1 or WP_026076119.1

9. Alcohol dehydrogenase (ethanol), EC 1.1.1.71
   Ethanol + NAD+ <=> Acetaldehyde + H+ + NADH  (cytosol)
   Genes: WP_019139952.1 or WP_019139972.1 or WP_019140053.1 or WP_026076119.1

Genes: WP_026075819.1, WP_019140453.1, WP_019140672.1, WP_019142428.1, WP_019139952.1, WP_026076119.1, WP_019139972.1, WP_019140053.1, WP_026075613.1, WP_019140543.1, WP_019141020.1, WP_019142769.1, WP_019141611.1, WP_026076219.1